Folate metabolism in Staphylococcus aureus M1291
Subsystem of AGORA2 Staphylococcus aureus M1291, a genome-scale metabolic model of Staphylococcus aureus M1291, version 2.01. It holds 24 reactions and 18 genes.

- chorismate + L-glutamine -> 4-amino-4-deoxychorismate + L-glutamate in the cytosol. 4-amino-4-deoxychorismate synthase (EC 2.6.1.85), encoded by 1158484.3.634_21.peg or 1158484.3.635_22.peg.
- 4-amino-4-deoxychorismate -> 4-Aminobenzoate + H+ + Pyruvate in the cytosol. 4-aminobenzoate synthase (EC 4.1.3.38), encoded by 1158484.3.635_22.peg or 1158484.3.636.peg.
- 2-Amino-4-hydroxy-6-hydroxymethyl-7,8-dihydropteridine + 4-Aminobenzoate -> Dihydropteroate + H2O in the cytosol. dihydropteroate synthase (EC 2.5.1.15), encoded by U7M_RS06175.
- ATP + Dihydropteroate + L-glutamate -> ADP + 7,8-Dihydrofolate + H+ + phosphate in the cytosol. dihydrofolate synthase (EC 6.3.2.12), encoded by 1158484.3.1569_11_19.peg.
- 7,8-Dihydrofolate + NADP+ <-> Folate + NADPH in the cytosol. dihydrofolate reductase (EC 1.5.1.3), encoded by U7M_RS10630.
- 7,8-Dihydrofolate + H+ + NADPH <-> NADP+ + 5,6,7,8-Tetrahydrofolate in the cytosol. Dihydrofolate Reductase (EC 1.5.1.3), encoded by 1158484.3.1324_12.peg.
- ATP + L-glutamate + 5,6,7,8-Tetrahydrofolate -> ADP + H+ + phosphate + Tetrahydrofolyl-[Glu](2) in the cytosol. TetrahydrofolateL-glutamate gamma-ligase (ADP-forming) (EC 6.3.2.17), encoded by 1158484.3.1569_11_19.peg.
- ATP + Formate + 5,6,7,8-Tetrahydrofolate -> 10-Formyltetrahydrofolate + ADP + phosphate in the cytosol. Formate-Tetrahydrofolate Ligase (EC 6.3.2.17), encoded by U7M_RS12135.
- 10-Formyltetrahydrofolate + ATP + 4 L-glutamate -> 10-formyltetrahydrofolate-[Glu](5) + ADP + 3 H2O + H+ + phosphate in the cytosol. Folylpolyglutamate Synthetase (10Fthf) (EC 6.3.2.17), encoded by U7M_RS11800 and U7M_RS11800.
- H2O + 5,10-Methenyltetrahydrofolate <-> 10-Formyltetrahydrofolate + H+ in the cytosol. Methenyltetrahydrofolate Cyclohydrolase (EC 3.5.4.9), encoded by U7M_RS12135 or (U7M_RS08670 and U7M_RS08670).
- 2-Amino-4-hydroxy-6-hydroxymethyl-7,8-dihydropteridine diphosphate + 4-Aminobenzoate -> Dihydropteroate + Diphosphate in the cytosol. dihydropteroate synthase (EC 2.5.1.15), encoded by 1158484.3.434.peg.
- 7,8-dihydroneopterin 3-triphosphate(4-) + 3 H2O -> Dihydroneopterin + 2 H+ + 3 phosphate in the cytosol. alkaline phosphatase (Dihydroneopterin) (EC 3.1.3.1), encoded by U7M_RS16615.
- Dihydroneopterin -> 2-Amino-4-hydroxy-6-hydroxymethyl-7,8-dihydropteridine + glycolaldehyde in the cytosol. dihydroneopterin aldolase (EC 4.1.2.25), encoded by 1158484.3.435_7.peg.
- 2-Amino-4-hydroxy-6-hydroxymethyl-7,8-dihydropteridine + ATP -> 2-Amino-4-hydroxy-6-hydroxymethyl-7,8-dihydropteridine diphosphate + AMP + H+ in the cytosol. 2-amino-4-hydroxy-6-hydroxymethyldihydropteridine diphosphokinase (EC 2.7.6.3), encoded by 1158484.3.436.peg.
- meso-2,6-Diaminoheptanedioate + H2O + NADP+ <-> H+ + L-2-Amino-6-oxopimelate + NADPH + Ammonium in the cytosol. Meso-diaminopimelate D-dehydrogenase (EC 1.4.1.16), encoded by 1158484.3.1299.peg.
- 7,8-dihydroneopterin 3-triphosphate(4-) + H2O -> Dihydroneopterin monophosphate + H+ + Diphosphate in the cytosol. Dihydroneopterin triphosphate pyrophosphatase (EC 3.6.1.-), no gene assigned.
- Dihydroneopterin monophosphate + H2O -> Dihydroneopterin + phosphate in the cytosol. Dihydroneopterin monophosphate dephosphorylase (EC 3.6.1.-), no gene assigned.
- 5-formyltetrahydrofolate(2-) + ATP -> ADP + 5,10-Methenyltetrahydrofolate + phosphate in the cytosol. 5-Formethyltetrahydrofolate Cyclo-Ligase (EC 6.3.3.2), encoded by U7M_RS11215.
- 5,10-Methylenetetrahydrofolate + NADP+ <-> 5,10-Methenyltetrahydrofolate + NADPH in the cytosol. Methylenetetrahydrofolate Dehydrogenase (NADP) (EC 1.5.1.5), encoded by U7M_RS08670 and U7M_RS08670.
- 5-Methyltetrahydrofolate + NADP+ <-> 2 H+ + 5,10-Methylenetetrahydrofolate + NADPH in the cytosol. methylenetetrahydrofolate reductase NADPH2 (EC 1.5.1.20), encoded by U7M_RS05520.
- GTP + H2O -> Formamidopyrimidine nucleoside triphosphate in the cytosol. GTP 7, 8-8, 9-Dihydrolase (EC 3.5.4.16), encoded by U7M_RS06505.
- Formamidopyrimidine nucleoside triphosphate + H2O -> 2,5-Diaminopyrimidine nucleoside triphosphate + Formate + H+ in the cytosol. Formamidopyrimidine Nucleoside Triphosphate 7, 8-8, 9-Dihydrolase (EC 3.5.4.16), encoded by U7M_RS06505.
- 2,5-Diaminopyrimidine nucleoside triphosphate -> 2,5-Diamino-6-(5-triphosphoryl-3,4-trihydroxy-2-oxopentyl)- amino-4-oxopyrimidine in the cytosol. GTP 7, 8-8, 9-Dihydrolase (EC 3.5.4.16), encoded by U7M_RS06505.
- 7,8-dihydroneopterin 3-triphosphate(4-) + H2O -> 2,5-Diamino-6-(5-triphosphoryl-3,4-trihydroxy-2-oxopentyl)- amino-4-oxopyrimidine in the cytosol. 2-Amino-4-Hydroxy-6- (Erythro-1, 2, 3-Trihydroxypropyl) Dihydropteridine Triphosphate 7, 8-8, 9-Dihydrolase (EC 3.5.4.16), encoded by U7M_RS06505.